KBase model GCF_001865855.1: Pyrimidine metabolism
Organism: Nocardia seriolae
45 reactions and 37 genes.
The model file names no subsystems; reactions are grouped by the subsystem or pathway that their identifiers have in BiGG, VMH, KEGG or MetaCyc, so a group may be only a fragment of its pathway.

reaction | equation | compartment | EC | gene rule | PMID
ATP:CMP phosphotransferase | ATP + CMP + H+ <-> ADP + CDP | cytosol | 2.7.4.14, 2.7.4.25 | NS506_RS27485 | -
2'-Deoxycytidine diphosphate:oxidized-thioredoxin 2'-oxidoreductase | CDP + trdrd -> H2O + dCDP + trdox | cytosol | 1.17.4.1 | NS506_RS32655 and NS506_RS32660 and NS506_RS32565 | -
ATP:dCDP phosphotransferase | ATP + dCDP <-> ADP + dCTP | cytosol | 2.7.4.6 | NS506_RS33375 | -
ATP:dCMP phosphotransferase | ATP + H+ + dCMP <-> ADP + dCDP | cytosol | 2.7.4.14, 2.7.4.25 | NS506_RS27485 | -
NADPH:oxidized-thioredoxin oxidoreductase | NADPH + H+ + trdox <-> NADP + trdrd | cytosol | 1.6.4.5, 1.8.1.9 | NS506_RS01395 and NS506_RS19055 and NS506_RS03045 | -
2'-Deoxyuridine 5'-triphosphate:oxydized-thioredoxin 2'-oxidoreductase | CTP + trdrd -> H2O + dCTP + trdox | cytosol | 1.17.4.2 | NS506_RS33625 | -
2'-Deoxyuridine 5'-triphosphate:oxydized-thioredoxin 2'-oxidoreductase | UTP + trdrd -> H2O + dUTP + trdox | cytosol | 1.17.4.2 | NS506_RS33625 | -
ATP:dUDP phosphotransferase | ATP + dUDP <-> ADP + dUTP | cytosol | 2.7.4.6 | NS506_RS33375 | -
dUTP nucleotidohydrolase | H2O + dUTP -> PPi + 2 H+ + dUMP | cytosol | 3.6.1.19, 3.6.1.23 | NS506_RS28530 | -
2'-Deoxyuridine 5'-monophosphate phosphohydrolase | H2O + dUMP -> Phosphate + Deoxyuridine | cytosol | 3.1.3.5 | NS506_RS33935 | -
deoxyuridine:orthophosphate 2-deoxy-D-ribosyltransferase | Phosphate + Deoxyuridine <-> Uracil + deoxyribose-1-phosphate | cytosol | 2.4.2.1, 2.4.2.23, 2.4.2.3 | NS506_RS35680 | -
uracil hydro-lyase (adding D-ribose 5-phosphate;pseudouridine-5'-phosphate-forming) | Uracil + ribose-5-phosphate -> H2O + Pseudouridine 5'-phosphate | cytosol | 3.2.-.-, 4.2.1.70 | (NS506_RS36465 and NS506_RS30355) or (NS506_RS16395 and NS506_RS37595 and NS506_RS37020 and NS506_RS27490) | -
UMP:diphosphate phospho-alpha-D-ribosyltransferase | Uracil + PRPP -> PPi + H+ + UMP | cytosol | 2.4.2.9 | NS506_RS19900 | -
Uridine 5'-monophosphate phosphohydrolase | H2O + UMP -> Phosphate + Uridine | cytosol | 3.1.3.5 | NS506_RS33935 | -
GTP:uridine 5'-phosphotransferase | GTP + Uridine <-> GDP + H+ + UMP | cytosol | 2.7.1.48 | NS506_RS18875 | -
ATP:uridine 5'-phosphotransferase | ATP + Uridine <-> ADP + H+ + UMP | cytosol | 2.7.1.48 | NS506_RS18875 | -
ITP:uridine 5'-phosphotransferase | ITP + Uridine <-> H+ + IDP + UMP | cytosol | 2.7.1.48 | NS506_RS18875 | -
ITP:cytidine 5'-phosphotransferase | ITP + Cytidine <-> CMP + H+ + IDP | cytosol | 2.7.1.48 | NS506_RS27485 | -
Cytidine aminohydrolase | H2O + H+ + Cytidine <-> NH3 + Uridine | cytosol | 3.5.4.5 | NS506_RS35735 | -
thymidine:phosphate deoxy-alpha-D-ribosyltransferase | Phosphate + Thymidine <-> Thymine + deoxyribose-1-phosphate | cytosol | 2.4.2.2, 2.4.2.4 | NS506_RS35730 | -
5,10-Methylenetetrahydrofolate:dUMP C-methyltransferase | 5-10-Methylenetetrahydrofolate + dUMP -> dTMP + Dihydrofolate | cytosol | 2.1.1.45 | NS506_RS07195 | -
Thymidylate 5'-phosphohydrolase | H2O + dTMP -> Phosphate + Thymidine | cytosol | 3.1.3.35, 3.1.3.5 | NS506_RS33935 | -
ATP:dTMP phosphotransferase | ATP + H+ + dTMP <-> ADP + dTDP | cytosol | 2.7.4.12, 2.7.4.13, 2.7.4.9 | NS506_RS10145 | -
ATP:dTDP phosphotransferase | ATP + dTDP <-> ADP + TTP | cytosol | 2.7.4.6 | NS506_RS33375 | -
2'-Deoxyuridine 5'-diphosphate:oxidized-thioredoxin 2'-oxidoreductase | UDP + trdrd -> H2O + dUDP + trdox | cytosol | 1.17.4.1 | NS506_RS32565 and NS506_RS32660 and NS506_RS32655 | -
ATP:CDP phosphotransferase | ATP + CDP <-> ADP + CTP | cytosol | 2.7.4.6 | NS506_RS33375 | -
UTP:ammonia ligase(ADP-forming) | ATP + NH3 + UTP <-> ADP + Phosphate + CTP + 2 H+ | cytosol | 6.3.4.2 | NS506_RS27550 | -
2'-Deoxycytidine 5'-monophosphate phosphohydrolase | H2O + dCMP -> Phosphate + Deoxycytidine | cytosol | 3.1.3.-, 3.1.3.5 | NS506_RS33935 | -
Deoxycytidine aminohydrolase | H2O + H+ + Deoxycytidine -> NH3 + Deoxyuridine | cytosol | 3.5.4.14, 3.5.4.5 | NS506_RS35735 | -
Cytosine aminohydrolase | H2O + H+ + Cytosine -> NH3 + Uracil | cytosol | 3.5.4.1 | NS506_RS30785 and NS506_RS27280 and NS506_RS27265 | -
Orotidine-5'-phosphate:diphosphate phospho-alpha-D-ribosyl-transferase | PRPP + Orotate -> PPi + H+ + Orotidylic acid | cytosol | 2.4.2.10 | NS506_RS05480 | -
orotidine-5'-phosphate carboxy-lyase (UMP-forming) | H+ + Orotidylic acid -> CO2 + UMP | cytosol | 4.1.1.23 | NS506_RS19930 | -
(S)-Dihydroorotate amidohydrolase | H2O + S-Dihydroorotate <-> H+ + N-Carbamoyl-L-aspartate | cytosol | 3.5.2.3 | NS506_RS19910 | -
Cytidine-5'-monophosphate phosphohydrolase | H2O + CMP -> Phosphate + Cytidine | cytosol | 3.1.3.5, 3.1.3.91 | NS506_RS33935 | -
GTP:cytidine 5'-phosphotransferase | GTP + Cytidine <-> GDP + CMP + H+ | cytosol | 2.7.1.-, 2.7.1.48 | NS506_RS18875 | -
ATP:cytidine 5'-phosphotransferase | ATP + Cytidine <-> ADP + CMP + H+ | cytosol | 2.7.1.-, 2.7.1.213, 2.7.1.48 | NS506_RS18875 | -
UTP:cytidine 5'-phosphotransferase | UTP + Cytidine <-> UDP + CMP + H+ | cytosol | 2.7.1.48 | NS506_RS18875 | -
5-Methylcytosine aminohydrolase | H2O + H+ + 5-Methylcytosine -> NH3 + Thymine | cytosol | 3.5.4.1 | NS506_RS30785 and NS506_RS27280 and NS506_RS27265 | -
P1,P4-bis(5'-uridyl)-tetraphosphate uridylohydrolase | H2O + UppppU -> UTP + H+ + UMP | cytosol | 3.6.1.17 | NS506_RS35350 and NS506_RS06580 | -
UTP:L-glutamine amido-ligase (ADP-forming) | H2O + ATP + L-Glutamine + UTP -> ADP + Phosphate + L-Glutamate + CTP + 2 H+ | cytosol | 6.3.4.2 | NS506_RS27550 | -
ATP:UDP phosphotransferase | ATP + UDP <-> ADP + UTP | cytosol | 2.7.4.6 | NS506_RS33375 | -
hydrogen-carbonate:L-glutamine amido-ligase (ADP-forming, carbamate-phosphorylating) | H2O + 2 ATP + L-Glutamine + H2CO3 -> 2 ADP + Phosphate + L-Glutamate + 2 H+ + Carbamoylphosphate | cytosol | 6.3.5.5 | NS506_RS19925 and NS506_RS19920 | -
Carbamoyl-phosphate:L-aspartate carbamoyltransferase | L-Aspartate + Carbamoylphosphate -> Phosphate + H+ + N-Carbamoyl-L-aspartate | cytosol | 2.1.3.2 | NS506_RS19905 | -
5,6-Dihydrouracil amidohydrolase | H2O + Hydrouracil -> H+ + 3-Ureidopropanoate | cytosol | 3.5.2.2 | NS506_RS24860 | -
5,6-Dihydrothymine amidohydrolase | H2O + Dihydrothymine -> H+ + 3-Ureidoisobutyrate | cytosol | 3.5.2.2 | NS506_RS24860 | -

Genes: NS506_RS27485, NS506_RS33375, NS506_RS33935, NS506_RS33625, NS506_RS19930, NS506_RS30785, NS506_RS27280, NS506_RS27265, NS506_RS05480, NS506_RS19910, NS506_RS18875, NS506_RS35730, NS506_RS36465, NS506_RS30355, NS506_RS16395, NS506_RS37595, NS506_RS37020, NS506_RS27490, NS506_RS19900, NS506_RS27550, NS506_RS19905, NS506_RS35350, NS506_RS06580, NS506_RS19925, NS506_RS19920, NS506_RS35735, NS506_RS24860, NS506_RS32655, NS506_RS32660, NS506_RS32565, NS506_RS35680, NS506_RS28530, NS506_RS10145, NS506_RS01395, NS506_RS19055, NS506_RS03045, NS506_RS07195